Reactions with no subsystem in an organism or community that the file does not name (part 55 of 106)
Subsystem of modelKMX_Hemoglobin (edkerk/pcSecYeastSpecies), a genome-scale metabolic model of an organism or community that the file does not name. It holds 17128 reactions and 738 genes.

12299. r_KLMA_20276_subunit_degradation
   799 ATP + 799 H2O + KLMA 20276 subunit -> 799 H+ + 799 ADP + 799 phosphate + 31 L-glycine + 49 L-serine + 45 L-glutamate + 27 L-glutamine + 41 L-aspartate + 30 L-alanine + 29 L-asparagine + 25 L-arginine + 28 L-threonine + 12 L-cysteine + 13 L-tryptophan + 13 L-methionine + 66 L-leucine + 35 L-valine + 38 L-isoleucine + 35 L-lysine + 35 L-proline + 17 L-histidine + 25 L-phenylalanine + 22 L-tyrosine  (cytoplasm)

12300. KLMA_20284 signal peptide recognition
   KLMA 20284 peptide -> KLMA 20284 translocate 1  (cytoplasm)

12301. KLMA_20284 signal peptide recognition
   KLMA 20284 translocate 1 -> KLMA 20284 translocate 2  (cytoplasm)

12302. Biding of KLMA_20284-SRPC-SRC to the translocator SEC61C SRCPC and SRC dissociation
   2 H2O + 2 GTP + KLMA 20284 translocate 2 -> H+ + 2 phosphate + 2 GDP + KLMA 20284 translocate 3  (cytoplasm)

12303. Biding of KLMA_20284-SRPC-SRC to the translocator SEC61C alternative SRCPC and SRC dissociation
   2 H2O + 2 GTP + KLMA 20284 translocate 2 -> H+ + 2 phosphate + 2 GDP + KLMA 20284 translocate 3  (cytoplasm)

12304. KLMA_20288 folding into c
   KLMA 20288 peptide -> KLMA 20288 folding  (cytoplasm)

12305. KLMA_20288 Misfolding
   KLMA 20288 folding -> KLMA 20288 misfolding  (cytoplasm)

12306. KLMA_20288 Misfolding
   KLMA 20288 misfolding -> KLMA 20288 subunit  (cytoplasm)

12307. r_KLMA_20288_subunit_degradation
   640 ATP + 640 H2O + KLMA 20288 subunit -> 640 H+ + 640 ADP + 640 phosphate + 34 L-glycine + 35 L-serine + 31 L-glutamate + 11 L-glutamine + 36 L-aspartate + 34 L-alanine + 22 L-asparagine + 13 L-arginine + 32 L-threonine + 2 L-cysteine + 4 L-tryptophan + 7 L-methionine + 49 L-leucine + 38 L-valine + 41 L-isoleucine + 42 L-lysine + 20 L-proline + 13 L-histidine + 16 L-phenylalanine + 14 L-tyrosine  (cytoplasm)

12308. KLMA_20290 folding into c
   KLMA 20290 peptide -> KLMA 20290 folding  (cytoplasm)

12309. KLMA_20290 Misfolding
   KLMA 20290 folding -> KLMA 20290 misfolding  (cytoplasm)

12310. KLMA_20290 Misfolding
   KLMA 20290 misfolding -> KLMA 20290 subunit  (cytoplasm)

12311. r_KLMA_20290_subunit_degradation
   445 ATP + 445 H2O + KLMA 20290 subunit -> 445 H+ + 445 ADP + 445 phosphate + 28 L-glycine + 19 L-serine + 22 L-glutamate + 7 L-glutamine + 22 L-aspartate + 33 L-alanine + 8 L-asparagine + 19 L-arginine + 9 L-threonine + 9 L-cysteine + 2 L-tryptophan + 8 L-methionine + 33 L-leucine + 21 L-valine + 27 L-isoleucine + 20 L-lysine + 19 L-proline + 10 L-histidine + 14 L-phenylalanine + 14 L-tyrosine  (cytoplasm)

12312. KLMA_20296 folding into c
   KLMA 20296 peptide -> KLMA 20296 folding  (cytoplasm)

12313. KLMA_20296 Misfolding
   KLMA 20296 folding -> KLMA 20296 misfolding  (cytoplasm)

12314. KLMA_20296 Misfolding
   KLMA 20296 misfolding -> KLMA 20296 subunit  (cytoplasm)

12315. r_KLMA_20296_subunit_degradation
   462 ATP + 462 H2O + KLMA 20296 subunit -> 462 H+ + 462 ADP + 462 phosphate + 24 L-glycine + 36 L-serine + 19 L-glutamate + 7 L-glutamine + 23 L-aspartate + 24 L-alanine + 14 L-asparagine + 19 L-arginine + 26 L-threonine + 3 L-cysteine + 3 L-tryptophan + 9 L-methionine + 21 L-leucine + 23 L-valine + 31 L-isoleucine + 23 L-lysine + 17 L-proline + 9 L-histidine + 12 L-phenylalanine + 14 L-tyrosine  (cytoplasm)

12316. KLMA_20304 folding into c
   KLMA 20304 peptide -> KLMA 20304 folding  (cytoplasm)

12317. KLMA_20304 Misfolding
   KLMA 20304 folding -> KLMA 20304 misfolding  (cytoplasm)

12318. KLMA_20304 Misfolding
   KLMA 20304 misfolding -> KLMA 20304 subunit  (cytoplasm)

12319. r_KLMA_20304_subunit_degradation
   464 ATP + 464 H2O + KLMA 20304 subunit -> 464 H+ + 464 ADP + 464 phosphate + 28 L-glycine + 38 L-serine + 14 L-glutamate + 21 L-glutamine + 18 L-aspartate + 25 L-alanine + 12 L-asparagine + 6 L-arginine + 25 L-threonine + 4 L-cysteine + 3 L-tryptophan + 5 L-methionine + 36 L-leucine + 34 L-valine + 24 L-isoleucine + 25 L-lysine + 11 L-proline + 7 L-histidine + 13 L-phenylalanine + 9 L-tyrosine  (cytoplasm)

12320. KLMA_20305 folding into c
   KLMA 20305 peptide -> KLMA 20305 folding  (cytoplasm)

12321. KLMA_20305 Misfolding
   KLMA 20305 folding -> KLMA 20305 misfolding  (cytoplasm)

12322. KLMA_20305 Misfolding
   KLMA 20305 misfolding -> KLMA 20305 subunit  (cytoplasm)

12323. r_KLMA_20305_subunit_degradation
   609 ATP + 609 H2O + KLMA 20305 subunit -> 609 H+ + 609 ADP + 609 phosphate + 36 L-glycine + 28 L-serine + 34 L-glutamate + 17 L-glutamine + 22 L-aspartate + 38 L-alanine + 19 L-asparagine + 23 L-arginine + 24 L-threonine + 4 L-cysteine + 2 L-tryptophan + 12 L-methionine + 39 L-leucine + 32 L-valine + 29 L-isoleucine + 33 L-lysine + 26 L-proline + 13 L-histidine + 18 L-phenylalanine + 21 L-tyrosine  (cytoplasm)

12324. KLMA_20308_Post_translation_PSTA_sec_RAC_complex
   KLMA 20308 peptide -> KLMA 20308 translocate 1  (cytoplasm)

12325. KLMA_20308_Post_translation_PSTA_sec_Ssa1_Ydj1_Snl1_complex
   ATP + H2O + KLMA 20308 translocate 1 -> H+ + ADP + phosphate + KLMA 20308 translocate 2  (cytoplasm)

12326. KLMA_20308_Post_translation_PSTA_sec_SEC61SEC63C_complex
   KLMA 20308 translocate 2 -> KLMA 20308 translocate 3  (cytoplasm)

12327. KLMA_20319 signal peptide recognition
   KLMA 20319 peptide -> KLMA 20319 translocate 1  (cytoplasm)

12328. KLMA_20319 signal peptide recognition
   KLMA 20319 translocate 1 -> KLMA 20319 translocate 2  (cytoplasm)

12329. Biding of KLMA_20319-SRPC-SRC to the translocator SEC61C SRCPC and SRC dissociation
   2 H2O + 2 GTP + KLMA 20319 translocate 2 -> H+ + 2 phosphate + 2 GDP + KLMA 20319 translocate 3  (cytoplasm)

12330. Biding of KLMA_20319-SRPC-SRC to the translocator SEC61C alternative SRCPC and SRC dissociation
   2 H2O + 2 GTP + KLMA 20319 translocate 2 -> H+ + 2 phosphate + 2 GDP + KLMA 20319 translocate 3  (cytoplasm)

12331. KLMA_20323_Post_translation_PSTA_sec_RAC_complex
   KLMA 20323 peptide -> KLMA 20323 translocate 1  (cytoplasm)

12332. KLMA_20323_Post_translation_PSTA_sec_Ssa1_Ydj1_Snl1_complex
   ATP + H2O + KLMA 20323 translocate 1 -> H+ + ADP + phosphate + KLMA 20323 translocate 2  (cytoplasm)

12333. KLMA_20323_Post_translation_PSTA_sec_SEC61SEC63C_complex
   KLMA 20323 translocate 2 -> KLMA 20323 translocate 3  (cytoplasm)

12334. KLMA_20326_Post_translation_PSTA_sec_RAC_complex
   KLMA 20326 peptide -> KLMA 20326 translocate 1  (cytoplasm)

12335. KLMA_20326_Post_translation_PSTA_sec_Ssa1_Ydj1_Snl1_complex
   ATP + H2O + KLMA 20326 translocate 1 -> H+ + ADP + phosphate + KLMA 20326 translocate 2  (cytoplasm)

12336. KLMA_20326_Post_translation_PSTA_sec_SEC61SEC63C_complex
   KLMA 20326 translocate 2 -> KLMA 20326 translocate 3  (cytoplasm)

12337. KLMA_20331 folding into c
   KLMA 20331 peptide -> KLMA 20331 folding  (cytoplasm)

12338. KLMA_20331 Misfolding
   KLMA 20331 folding -> KLMA 20331 misfolding  (cytoplasm)

12339. KLMA_20331 Misfolding
   KLMA 20331 misfolding -> KLMA 20331 subunit  (cytoplasm)

12340. r_KLMA_20331_subunit_degradation
   483 ATP + 483 H2O + KLMA 20331 subunit -> 483 H+ + 483 ADP + 483 phosphate + 16 L-glycine + 21 L-serine + 34 L-glutamate + 16 L-glutamine + 19 L-aspartate + 22 L-alanine + 19 L-asparagine + 17 L-arginine + 19 L-threonine + 6 L-cysteine + 7 L-tryptophan + 7 L-methionine + 37 L-leucine + 21 L-valine + 9 L-isoleucine + 30 L-lysine + 27 L-proline + 12 L-histidine + 18 L-phenylalanine + 16 L-tyrosine  (cytoplasm)

12341. KLMA_20332 folding into c
   KLMA 20332 peptide -> KLMA 20332 folding  (cytoplasm)

12342. KLMA_20332 Misfolding
   KLMA 20332 folding -> KLMA 20332 misfolding  (cytoplasm)

12343. KLMA_20332 Misfolding
   KLMA 20332 misfolding -> KLMA 20332 subunit  (cytoplasm)

12344. r_KLMA_20332_subunit_degradation
   898 ATP + 898 H2O + KLMA 20332 subunit -> 898 H+ + 898 ADP + 898 phosphate + 52 L-glycine + 39 L-serine + 42 L-glutamate + 14 L-glutamine + 51 L-aspartate + 43 L-alanine + 38 L-asparagine + 19 L-arginine + 53 L-threonine + 14 L-cysteine + 6 L-tryptophan + 9 L-methionine + 58 L-leucine + 49 L-valine + 37 L-isoleucine + 50 L-lysine + 38 L-proline + 14 L-histidine + 33 L-phenylalanine + 33 L-tyrosine  (cytoplasm)

12345. KLMA_20333 folding into c
   KLMA 20333 peptide -> KLMA 20333 folding  (cytoplasm)

12346. KLMA_20333 Misfolding
   KLMA 20333 folding -> KLMA 20333 misfolding  (cytoplasm)

12347. KLMA_20333 Misfolding
   KLMA 20333 misfolding -> KLMA 20333 subunit  (cytoplasm)

12348. r_KLMA_20333_subunit_degradation
   657 ATP + 657 H2O + KLMA 20333 subunit -> 657 H+ + 657 ADP + 657 phosphate + 36 L-glycine + 38 L-serine + 36 L-glutamate + 16 L-glutamine + 26 L-aspartate + 32 L-alanine + 26 L-asparagine + 13 L-arginine + 26 L-threonine + 13 L-cysteine + 3 L-tryptophan + 10 L-methionine + 50 L-leucine + 37 L-valine + 30 L-isoleucine + 38 L-lysine + 24 L-proline + 7 L-histidine + 25 L-phenylalanine + 21 L-tyrosine  (cytoplasm)

12349. KLMA_20354 folding into c
   KLMA 20354 peptide -> KLMA 20354 folding  (cytoplasm)

12350. KLMA_20354 Misfolding
   KLMA 20354 folding -> KLMA 20354 misfolding  (cytoplasm)

12351. KLMA_20354 Misfolding
   KLMA 20354 misfolding -> KLMA 20354 subunit  (cytoplasm)

12352. r_KLMA_20354_subunit_degradation
   507 ATP + 507 H2O + KLMA 20354 subunit -> 507 H+ + 507 ADP + 507 phosphate + 29 L-glycine + 31 L-serine + 21 L-glutamate + 13 L-glutamine + 20 L-aspartate + 44 L-alanine + 20 L-asparagine + 12 L-arginine + 25 L-threonine + 2 L-tryptophan + 4 L-methionine + 39 L-leucine + 30 L-valine + 25 L-isoleucine + 21 L-lysine + 17 L-proline + 14 L-histidine + 13 L-phenylalanine + 11 L-tyrosine  (cytoplasm)

12353. KLMA_20366 signal peptide recognition
   KLMA 20366 peptide -> KLMA 20366 translocate 1  (cytoplasm)

12354. KLMA_20366 signal peptide recognition
   KLMA 20366 translocate 1 -> KLMA 20366 translocate 2  (cytoplasm)

12355. Biding of KLMA_20366-SRPC-SRC to the translocator SEC61C SRCPC and SRC dissociation
   2 H2O + 2 GTP + KLMA 20366 translocate 2 -> H+ + 2 phosphate + 2 GDP + KLMA 20366 translocate 3  (cytoplasm)

12356. Biding of KLMA_20366-SRPC-SRC to the translocator SEC61C alternative SRCPC and SRC dissociation
   2 H2O + 2 GTP + KLMA 20366 translocate 2 -> H+ + 2 phosphate + 2 GDP + KLMA 20366 translocate 3  (cytoplasm)

12357. KLMA_20368_Post_translation_PSTA_sec_RAC_complex
   KLMA 20368 peptide -> KLMA 20368 translocate 1  (cytoplasm)

12358. KLMA_20368_Post_translation_PSTA_sec_Ssa1_Ydj1_Snl1_complex
   ATP + H2O + KLMA 20368 translocate 1 -> H+ + ADP + phosphate + KLMA 20368 translocate 2  (cytoplasm)

12359. KLMA_20368_Post_translation_PSTA_sec_SEC61SEC63C_complex
   KLMA 20368 translocate 2 -> KLMA 20368 translocate 3  (cytoplasm)

12360. KLMA_20370 folding into c
   KLMA 20370 peptide -> KLMA 20370 folding  (cytoplasm)

12361. KLMA_20370 Misfolding
   KLMA 20370 folding -> KLMA 20370 misfolding  (cytoplasm)

12362. KLMA_20370 Misfolding
   KLMA 20370 misfolding -> KLMA 20370 subunit  (cytoplasm)

12363. r_KLMA_20370_subunit_degradation
   633 ATP + 633 H2O + KLMA 20370 subunit -> 633 H+ + 633 ADP + 633 phosphate + 30 L-glycine + 38 L-serine + 37 L-glutamate + 23 L-glutamine + 25 L-aspartate + 30 L-alanine + 28 L-asparagine + 15 L-arginine + 26 L-threonine + 2 L-cysteine + 6 L-tryptophan + 5 L-methionine + 52 L-leucine + 26 L-valine + 31 L-isoleucine + 37 L-lysine + 25 L-proline + 7 L-histidine + 29 L-phenylalanine + 16 L-tyrosine  (cytoplasm)

12364. KLMA_20377 folding into c
   KLMA 20377 peptide -> KLMA 20377 folding  (cytoplasm)

12365. KLMA_20377 Misfolding
   KLMA 20377 folding -> KLMA 20377 misfolding  (cytoplasm)

12366. KLMA_20377 Misfolding
   KLMA 20377 misfolding -> KLMA 20377 subunit  (cytoplasm)

12367. r_KLMA_20377_subunit_degradation
   351 ATP + 351 H2O + KLMA 20377 subunit -> 351 H+ + 351 ADP + 351 phosphate + 18 L-glycine + 13 L-serine + 15 L-glutamate + 10 L-glutamine + 22 L-aspartate + 19 L-alanine + 10 L-asparagine + 10 L-arginine + 20 L-threonine + 5 L-cysteine + 3 L-tryptophan + 5 L-methionine + 22 L-leucine + 18 L-valine + 17 L-isoleucine + 19 L-lysine + 13 L-proline + 8 L-histidine + 17 L-phenylalanine + 7 L-tyrosine  (cytoplasm)

12368. KLMA_20402 signal peptide recognition
   KLMA 20402 peptide -> KLMA 20402 translocate 1  (cytoplasm)

12369. KLMA_20402 signal peptide recognition
   KLMA 20402 translocate 1 -> KLMA 20402 translocate 2  (cytoplasm)

12370. Biding of KLMA_20402-SRPC-SRC to the translocator SEC61C SRCPC and SRC dissociation
   2 H2O + 2 GTP + KLMA 20402 translocate 2 -> H+ + 2 phosphate + 2 GDP + KLMA 20402 translocate 3  (cytoplasm)

12371. Biding of KLMA_20402-SRPC-SRC to the translocator SEC61C alternative SRCPC and SRC dissociation
   2 H2O + 2 GTP + KLMA 20402 translocate 2 -> H+ + 2 phosphate + 2 GDP + KLMA 20402 translocate 3  (cytoplasm)

12372. KLMA_20405 signal peptide recognition
   KLMA 20405 peptide -> KLMA 20405 translocate 1  (cytoplasm)

12373. KLMA_20405 signal peptide recognition
   KLMA 20405 translocate 1 -> KLMA 20405 translocate 2  (cytoplasm)

12374. Biding of KLMA_20405-SRPC-SRC to the translocator SEC61C SRCPC and SRC dissociation
   2 H2O + 2 GTP + KLMA 20405 translocate 2 -> H+ + 2 phosphate + 2 GDP + KLMA 20405 translocate 3  (cytoplasm)

12375. Biding of KLMA_20405-SRPC-SRC to the translocator SEC61C alternative SRCPC and SRC dissociation
   2 H2O + 2 GTP + KLMA 20405 translocate 2 -> H+ + 2 phosphate + 2 GDP + KLMA 20405 translocate 3  (cytoplasm)

12376. KLMA_20407 folding into c
   KLMA 20407 peptide -> KLMA 20407 folding  (cytoplasm)

12377. KLMA_20407 Misfolding
   KLMA 20407 folding -> KLMA 20407 misfolding  (cytoplasm)

12378. KLMA_20407 Misfolding
   KLMA 20407 misfolding -> KLMA 20407 subunit  (cytoplasm)

12379. r_KLMA_20407_subunit_degradation
   209 ATP + 209 H2O + KLMA 20407 subunit -> 209 H+ + 209 ADP + 209 phosphate + 13 L-glycine + 12 L-serine + 14 L-glutamate + 6 L-glutamine + 6 L-aspartate + 5 L-alanine + 9 L-asparagine + L-arginine + 3 L-threonine + 4 L-cysteine + L-tryptophan + 2 L-methionine + 15 L-leucine + 15 L-valine + 5 L-isoleucine + 21 L-lysine + 9 L-proline + L-histidine + 13 L-phenylalanine + 7 L-tyrosine  (cytoplasm)

12380. KLMA_20413 folding into c
   KLMA 20413 peptide -> KLMA 20413 folding  (cytoplasm)

12381. KLMA_20413 Misfolding
   KLMA 20413 folding -> KLMA 20413 misfolding  (cytoplasm)

12382. KLMA_20413 Misfolding
   KLMA 20413 misfolding -> KLMA 20413 subunit  (cytoplasm)

12383. r_KLMA_20413_subunit_degradation
   717 ATP + 717 H2O + KLMA 20413 subunit -> 717 H+ + 717 ADP + 717 phosphate + 52 L-glycine + 32 L-serine + 37 L-glutamate + 16 L-glutamine + 38 L-aspartate + 42 L-alanine + 23 L-asparagine + 20 L-arginine + 31 L-threonine + 9 L-cysteine + 5 L-tryptophan + 7 L-methionine + 48 L-leucine + 44 L-valine + 30 L-isoleucine + 42 L-lysine + 22 L-proline + 9 L-histidine + 24 L-phenylalanine + 22 L-tyrosine  (cytoplasm)

12384. KLMA_20414 folding into c
   KLMA 20414 peptide -> KLMA 20414 folding  (cytoplasm)

12385. KLMA_20414 Misfolding
   KLMA 20414 folding -> KLMA 20414 misfolding  (cytoplasm)

12386. KLMA_20414 Misfolding
   KLMA 20414 misfolding -> KLMA 20414 subunit  (cytoplasm)

12387. r_KLMA_20414_subunit_degradation
   473 ATP + 473 H2O + KLMA 20414 subunit -> 473 H+ + 473 ADP + 473 phosphate + 31 L-glycine + 21 L-serine + 21 L-glutamate + 16 L-glutamine + 23 L-aspartate + 32 L-alanine + 15 L-asparagine + 15 L-arginine + 21 L-threonine + 7 L-cysteine + L-tryptophan + 9 L-methionine + 33 L-leucine + 27 L-valine + 23 L-isoleucine + 26 L-lysine + 18 L-proline + 9 L-histidine + 11 L-phenylalanine + 6 L-tyrosine  (cytoplasm)

12388. KLMA_20423 signal peptide recognition
   KLMA 20423 peptide -> KLMA 20423 translocate 1  (cytoplasm)

12389. KLMA_20423 signal peptide recognition
   KLMA 20423 translocate 1 -> KLMA 20423 translocate 2  (cytoplasm)

12390. Biding of KLMA_20423-SRPC-SRC to the translocator SEC61C SRCPC and SRC dissociation
   2 H2O + 2 GTP + KLMA 20423 translocate 2 -> H+ + 2 phosphate + 2 GDP + KLMA 20423 translocate 3  (cytoplasm)

12391. Biding of KLMA_20423-SRPC-SRC to the translocator SEC61C alternative SRCPC and SRC dissociation
   2 H2O + 2 GTP + KLMA 20423 translocate 2 -> H+ + 2 phosphate + 2 GDP + KLMA 20423 translocate 3  (cytoplasm)

12392. KLMA_20424 signal peptide recognition
   KLMA 20424 peptide -> KLMA 20424 translocate 1  (cytoplasm)

12393. KLMA_20424 signal peptide recognition
   KLMA 20424 translocate 1 -> KLMA 20424 translocate 2  (cytoplasm)

12394. Biding of KLMA_20424-SRPC-SRC to the translocator SEC61C SRCPC and SRC dissociation
   2 H2O + 2 GTP + KLMA 20424 translocate 2 -> H+ + 2 phosphate + 2 GDP + KLMA 20424 translocate 3  (cytoplasm)

12395. Biding of KLMA_20424-SRPC-SRC to the translocator SEC61C alternative SRCPC and SRC dissociation
   2 H2O + 2 GTP + KLMA 20424 translocate 2 -> H+ + 2 phosphate + 2 GDP + KLMA 20424 translocate 3  (cytoplasm)

12396. KLMA_20431 folding into c
   KLMA 20431 peptide -> KLMA 20431 folding  (cytoplasm)

12397. KLMA_20431 Misfolding
   KLMA 20431 folding -> KLMA 20431 misfolding  (cytoplasm)

12398. KLMA_20431 Misfolding
   KLMA 20431 misfolding -> KLMA 20431 subunit  (cytoplasm)

12399. r_KLMA_20431_subunit_degradation
   586 ATP + 586 H2O + KLMA 20431 subunit -> 586 H+ + 586 ADP + 586 phosphate + 33 L-glycine + 35 L-serine + 31 L-glutamate + 14 L-glutamine + 25 L-aspartate + 21 L-alanine + 23 L-asparagine + 22 L-arginine + 34 L-threonine + 5 L-cysteine + 5 L-tryptophan + 7 L-methionine + 51 L-leucine + 16 L-valine + 31 L-isoleucine + 29 L-lysine + 21 L-proline + 9 L-histidine + 17 L-phenylalanine + 23 L-tyrosine  (cytoplasm)

12400. KLMA_20433_Post_translation_PSTA_sec_RAC_complex
   KLMA 20433 peptide -> KLMA 20433 translocate 1  (cytoplasm)

12401. KLMA_20433_Post_translation_PSTA_sec_Ssa1_Ydj1_Snl1_complex
   ATP + H2O + KLMA 20433 translocate 1 -> H+ + ADP + phosphate + KLMA 20433 translocate 2  (cytoplasm)

12402. KLMA_20433_Post_translation_PSTA_sec_SEC61SEC63C_complex
   KLMA 20433 translocate 2 -> KLMA 20433 translocate 3  (cytoplasm)

12403. KLMA_20447 folding into c
   KLMA 20447 peptide -> KLMA 20447 folding  (cytoplasm)

12404. KLMA_20447 Misfolding
   KLMA 20447 folding -> KLMA 20447 misfolding  (cytoplasm)

12405. KLMA_20447 Misfolding
   KLMA 20447 misfolding -> KLMA 20447 subunit  (cytoplasm)

12406. r_KLMA_20447_subunit_degradation
   664 ATP + 664 H2O + KLMA 20447 subunit -> 664 H+ + 664 ADP + 664 phosphate + 10 L-glycine + 37 L-serine + 47 L-glutamate + 18 L-glutamine + 41 L-aspartate + 19 L-alanine + 29 L-asparagine + 18 L-arginine + 24 L-threonine + 5 L-cysteine + 5 L-tryptophan + 10 L-methionine + 48 L-leucine + 27 L-valine + 49 L-isoleucine + 35 L-lysine + 23 L-proline + 12 L-histidine + 29 L-phenylalanine + 26 L-tyrosine  (cytoplasm)

12407. KLMA_20454 folding into c
   KLMA 20454 peptide -> KLMA 20454 folding  (cytoplasm)

12408. KLMA_20454 Misfolding
   KLMA 20454 folding -> KLMA 20454 misfolding  (cytoplasm)

12409. KLMA_20454 Misfolding
   KLMA 20454 misfolding -> KLMA 20454 subunit  (cytoplasm)

12410. r_KLMA_20454_subunit_degradation
   517 ATP + 517 H2O + KLMA 20454 subunit -> 517 H+ + 517 ADP + 517 phosphate + 27 L-glycine + 41 L-serine + 16 L-glutamate + 19 L-glutamine + 22 L-aspartate + 34 L-alanine + 16 L-asparagine + 5 L-arginine + 21 L-threonine + 7 L-cysteine + 4 L-tryptophan + 6 L-methionine + 41 L-leucine + 30 L-valine + 26 L-isoleucine + 25 L-lysine + 21 L-proline + 13 L-histidine + 16 L-phenylalanine + 9 L-tyrosine  (cytoplasm)

12411. KLMA_20459 folding into c
   KLMA 20459 peptide -> KLMA 20459 folding  (cytoplasm)

12412. KLMA_20459 Misfolding
   KLMA 20459 folding -> KLMA 20459 misfolding  (cytoplasm)

12413. KLMA_20459 Misfolding
   KLMA 20459 misfolding -> KLMA 20459 subunit  (cytoplasm)

12414. r_KLMA_20459_subunit_degradation
   832 ATP + 832 H2O + KLMA 20459 subunit -> 832 H+ + 832 ADP + 832 phosphate + 47 L-glycine + 38 L-serine + 56 L-glutamate + 24 L-glutamine + 44 L-aspartate + 60 L-alanine + 30 L-asparagine + 29 L-arginine + 50 L-threonine + 5 L-cysteine + L-tryptophan + 9 L-methionine + 49 L-leucine + 45 L-valine + 37 L-isoleucine + 47 L-lysine + 28 L-proline + 5 L-histidine + 24 L-phenylalanine + 13 L-tyrosine  (cytoplasm)

12415. KLMA_20462_Post_translation_PSTA_sec_RAC_complex
   KLMA 20462 peptide -> KLMA 20462 translocate 1  (cytoplasm)

12416. KLMA_20462_Post_translation_PSTA_sec_Ssa1_Ydj1_Snl1_complex
   ATP + H2O + KLMA 20462 translocate 1 -> H+ + ADP + phosphate + KLMA 20462 translocate 2  (cytoplasm)

12417. KLMA_20462_Post_translation_PSTA_sec_SEC61SEC63C_complex
   KLMA 20462 translocate 2 -> KLMA 20462 translocate 3  (cytoplasm)

12418. KLMA_20468 signal peptide recognition
   KLMA 20468 peptide -> KLMA 20468 translocate 1  (cytoplasm)

12419. KLMA_20468 signal peptide recognition
   KLMA 20468 translocate 1 -> KLMA 20468 translocate 2  (cytoplasm)

12420. Biding of KLMA_20468-SRPC-SRC to the translocator SEC61C SRCPC and SRC dissociation
   2 H2O + 2 GTP + KLMA 20468 translocate 2 -> H+ + 2 phosphate + 2 GDP + KLMA 20468 translocate 3  (cytoplasm)

12421. Biding of KLMA_20468-SRPC-SRC to the translocator SEC61C alternative SRCPC and SRC dissociation
   2 H2O + 2 GTP + KLMA 20468 translocate 2 -> H+ + 2 phosphate + 2 GDP + KLMA 20468 translocate 3  (cytoplasm)

12422. KLMA_20471 signal peptide recognition
   KLMA 20471 peptide -> KLMA 20471 translocate 1  (cytoplasm)

12423. KLMA_20471 signal peptide recognition
   KLMA 20471 translocate 1 -> KLMA 20471 translocate 2  (cytoplasm)

12424. Biding of KLMA_20471-SRPC-SRC to the translocator SEC61C SRCPC and SRC dissociation
   2 H2O + 2 GTP + KLMA 20471 translocate 2 -> H+ + 2 phosphate + 2 GDP + KLMA 20471 translocate 3  (cytoplasm)

12425. Biding of KLMA_20471-SRPC-SRC to the translocator SEC61C alternative SRCPC and SRC dissociation
   2 H2O + 2 GTP + KLMA 20471 translocate 2 -> H+ + 2 phosphate + 2 GDP + KLMA 20471 translocate 3  (cytoplasm)

12426. KLMA_20473 folding into c
   KLMA 20473 peptide -> KLMA 20473 folding  (cytoplasm)

12427. KLMA_20473 Misfolding
   KLMA 20473 folding -> KLMA 20473 misfolding  (cytoplasm)

12428. KLMA_20473 Misfolding
   KLMA 20473 misfolding -> KLMA 20473 subunit  (cytoplasm)

12429. r_KLMA_20473_subunit_degradation
   2672 ATP + 2672 H2O + KLMA 20473 subunit -> 2672 H+ + 2672 ADP + 2672 phosphate + 92 L-glycine + 205 L-serine + 140 L-glutamate + 83 L-glutamine + 125 L-aspartate + 83 L-alanine + 150 L-asparagine + 95 L-arginine + 131 L-threonine + 27 L-cysteine + 19 L-tryptophan + 56 L-methionine + 178 L-leucine + 104 L-valine + 128 L-isoleucine + 166 L-lysine + 80 L-proline + 46 L-histidine + 88 L-phenylalanine + 61 L-tyrosine  (cytoplasm)

12430. KLMA_20483 folding into c
   KLMA 20483 peptide -> KLMA 20483 folding  (cytoplasm)

12431. KLMA_20483 Misfolding
   KLMA 20483 folding -> KLMA 20483 misfolding  (cytoplasm)

12432. KLMA_20483 Misfolding
   KLMA 20483 misfolding -> KLMA 20483 subunit  (cytoplasm)

12433. r_KLMA_20483_subunit_degradation
   470 ATP + 470 H2O + KLMA 20483 subunit -> 470 H+ + 470 ADP + 470 phosphate + 30 L-glycine + 27 L-serine + 26 L-glutamate + 6 L-glutamine + 20 L-aspartate + 37 L-alanine + 16 L-asparagine + 13 L-arginine + 16 L-threonine + 2 L-cysteine + 4 L-tryptophan + 7 L-methionine + 42 L-leucine + 29 L-valine + 23 L-isoleucine + 23 L-lysine + 22 L-proline + 6 L-histidine + 9 L-phenylalanine + 5 L-tyrosine  (cytoplasm)

12434. KLMA_20485 signal peptide recognition
   KLMA 20485 peptide -> KLMA 20485 translocate 1  (cytoplasm)

12435. KLMA_20485 signal peptide recognition
   KLMA 20485 translocate 1 -> KLMA 20485 translocate 2  (cytoplasm)

12436. Biding of KLMA_20485-SRPC-SRC to the translocator SEC61C SRCPC and SRC dissociation
   2 H2O + 2 GTP + KLMA 20485 translocate 2 -> H+ + 2 phosphate + 2 GDP + KLMA 20485 translocate 3  (cytoplasm)

12437. Biding of KLMA_20485-SRPC-SRC to the translocator SEC61C alternative SRCPC and SRC dissociation
   2 H2O + 2 GTP + KLMA 20485 translocate 2 -> H+ + 2 phosphate + 2 GDP + KLMA 20485 translocate 3  (cytoplasm)

12438. KLMA_20490 signal peptide recognition
   KLMA 20490 peptide -> KLMA 20490 translocate 1  (cytoplasm)

12439. KLMA_20490 signal peptide recognition
   KLMA 20490 translocate 1 -> KLMA 20490 translocate 2  (cytoplasm)

12440. Biding of KLMA_20490-SRPC-SRC to the translocator SEC61C SRCPC and SRC dissociation
   2 H2O + 2 GTP + KLMA 20490 translocate 2 -> H+ + 2 phosphate + 2 GDP + KLMA 20490 translocate 3  (cytoplasm)

12441. Biding of KLMA_20490-SRPC-SRC to the translocator SEC61C alternative SRCPC and SRC dissociation
   2 H2O + 2 GTP + KLMA 20490 translocate 2 -> H+ + 2 phosphate + 2 GDP + KLMA 20490 translocate 3  (cytoplasm)

12442. KLMA_20493 folding into c
   KLMA 20493 peptide -> KLMA 20493 folding  (cytoplasm)

12443. KLMA_20493 Misfolding
   KLMA 20493 folding -> KLMA 20493 misfolding  (cytoplasm)

12444. KLMA_20493 Misfolding
   KLMA 20493 misfolding -> KLMA 20493 subunit  (cytoplasm)

12445. r_KLMA_20493_subunit_degradation
   773 ATP + 773 H2O + KLMA 20493 subunit -> 773 H+ + 773 ADP + 773 phosphate + 30 L-glycine + 35 L-serine + 54 L-glutamate + 18 L-glutamine + 29 L-aspartate + 35 L-alanine + 37 L-asparagine + 23 L-arginine + 37 L-threonine + 9 L-cysteine + 4 L-tryptophan + 8 L-methionine + 60 L-leucine + 32 L-valine + 49 L-isoleucine + 45 L-lysine + 31 L-proline + 14 L-histidine + 23 L-phenylalanine + 23 L-tyrosine  (cytoplasm)

12446. KLMA_20505_Post_translation_PSTA_sec_RAC_complex
   KLMA 20505 peptide -> KLMA 20505 translocate 1  (cytoplasm)

12447. KLMA_20505_Post_translation_PSTA_sec_Ssa1_Ydj1_Snl1_complex
   ATP + H2O + KLMA 20505 translocate 1 -> H+ + ADP + phosphate + KLMA 20505 translocate 2  (cytoplasm)

12448. KLMA_20505_Post_translation_PSTA_sec_SEC61SEC63C_complex
   KLMA 20505 translocate 2 -> KLMA 20505 translocate 3  (cytoplasm)

12449. KLMA_20544_Post_translation_PSTA_sec_RAC_complex
   KLMA 20544 peptide -> KLMA 20544 translocate 1  (cytoplasm)

12450. KLMA_20544_Post_translation_PSTA_sec_Ssa1_Ydj1_Snl1_complex
   ATP + H2O + KLMA 20544 translocate 1 -> H+ + ADP + phosphate + KLMA 20544 translocate 2  (cytoplasm)

12451. KLMA_20544_Post_translation_PSTA_sec_SEC61SEC63C_complex
   KLMA 20544 translocate 2 -> KLMA 20544 translocate 3  (cytoplasm)

12452. KLMA_20551 signal peptide recognition
   KLMA 20551 peptide -> KLMA 20551 translocate 1  (cytoplasm)

12453. KLMA_20551 signal peptide recognition
   KLMA 20551 translocate 1 -> KLMA 20551 translocate 2  (cytoplasm)

12454. Biding of KLMA_20551-SRPC-SRC to the translocator SEC61C SRCPC and SRC dissociation
   2 H2O + 2 GTP + KLMA 20551 translocate 2 -> H+ + 2 phosphate + 2 GDP + KLMA 20551 translocate 3  (cytoplasm)

12455. Biding of KLMA_20551-SRPC-SRC to the translocator SEC61C alternative SRCPC and SRC dissociation
   2 H2O + 2 GTP + KLMA 20551 translocate 2 -> H+ + 2 phosphate + 2 GDP + KLMA 20551 translocate 3  (cytoplasm)

12456. KLMA_20552 folding into c
   KLMA 20552 peptide -> KLMA 20552 folding  (cytoplasm)

12457. KLMA_20552 Misfolding
   KLMA 20552 folding -> KLMA 20552 misfolding  (cytoplasm)

12458. KLMA_20552 Misfolding
   KLMA 20552 misfolding -> KLMA 20552 subunit  (cytoplasm)

12459. r_KLMA_20552_subunit_degradation
   543 ATP + 543 H2O + KLMA 20552 subunit -> 543 H+ + 543 ADP + 543 phosphate + 27 L-glycine + 21 L-serine + 40 L-glutamate + 13 L-glutamine + 37 L-aspartate + 29 L-alanine + 17 L-asparagine + 15 L-arginine + 23 L-threonine + 6 L-cysteine + 5 L-tryptophan + 11 L-methionine + 39 L-leucine + 31 L-valine + 18 L-isoleucine + 21 L-lysine + 17 L-proline + 10 L-histidine + 17 L-phenylalanine + 22 L-tyrosine  (cytoplasm)

12460. KLMA_20566 folding into c
   KLMA 20566 peptide -> KLMA 20566 folding  (cytoplasm)

12461. KLMA_20566 Misfolding
   KLMA 20566 folding -> KLMA 20566 misfolding  (cytoplasm)

12462. KLMA_20566 Misfolding
   KLMA 20566 misfolding -> KLMA 20566 subunit  (cytoplasm)

12463. r_KLMA_20566_subunit_degradation
   405 ATP + 405 H2O + KLMA 20566 subunit -> 405 H+ + 405 ADP + 405 phosphate + 21 L-glycine + 23 L-serine + 19 L-glutamate + 9 L-glutamine + 23 L-aspartate + 12 L-alanine + 19 L-asparagine + 16 L-arginine + 13 L-threonine + 8 L-cysteine + 7 L-tryptophan + 10 L-methionine + 26 L-leucine + 23 L-valine + 26 L-isoleucine + 19 L-lysine + 9 L-proline + 7 L-histidine + 10 L-phenylalanine + 13 L-tyrosine  (cytoplasm)

12464. KLMA_20580_Post_translation_PSTA_sec_RAC_complex
   KLMA 20580 peptide -> KLMA 20580 translocate 1  (cytoplasm)

12465. KLMA_20580_Post_translation_PSTA_sec_Ssa1_Ydj1_Snl1_complex
   ATP + H2O + KLMA 20580 translocate 1 -> H+ + ADP + phosphate + KLMA 20580 translocate 2  (cytoplasm)

12466. KLMA_20580_Post_translation_PSTA_sec_SEC61SEC63C_complex
   KLMA 20580 translocate 2 -> KLMA 20580 translocate 3  (cytoplasm)

12467. KLMA_20586_Post_translation_PSTA_sec_RAC_complex
   KLMA 20586 peptide -> KLMA 20586 translocate 1  (cytoplasm)

12468. KLMA_20586_Post_translation_PSTA_sec_Ssa1_Ydj1_Snl1_complex
   ATP + H2O + KLMA 20586 translocate 1 -> H+ + ADP + phosphate + KLMA 20586 translocate 2  (cytoplasm)

12469. KLMA_20586_Post_translation_PSTA_sec_SEC61SEC63C_complex
   KLMA 20586 translocate 2 -> KLMA 20586 translocate 3  (cytoplasm)

12470. KLMA_20587_Post_translation_PSTA_sec_RAC_complex
   KLMA 20587 peptide -> KLMA 20587 translocate 1  (cytoplasm)

12471. KLMA_20587_Post_translation_PSTA_sec_Ssa1_Ydj1_Snl1_complex
   ATP + H2O + KLMA 20587 translocate 1 -> H+ + ADP + phosphate + KLMA 20587 translocate 2  (cytoplasm)

12472. KLMA_20587_Post_translation_PSTA_sec_SEC61SEC63C_complex
   KLMA 20587 translocate 2 -> KLMA 20587 translocate 3  (cytoplasm)

12473. KLMA_20592_Post_translation_PSTA_sec_RAC_complex
   KLMA 20592 peptide -> KLMA 20592 translocate 1  (cytoplasm)

12474. KLMA_20592_Post_translation_PSTA_sec_Ssa1_Ydj1_Snl1_complex
   ATP + H2O + KLMA 20592 translocate 1 -> H+ + ADP + phosphate + KLMA 20592 translocate 2  (cytoplasm)

12475. KLMA_20592_Post_translation_PSTA_sec_SEC61SEC63C_complex
   KLMA 20592 translocate 2 -> KLMA 20592 translocate 3  (cytoplasm)

12476. KLMA_20597 folding into c
   KLMA 20597 peptide -> KLMA 20597 folding  (cytoplasm)

12477. KLMA_20597 Misfolding
   KLMA 20597 folding -> KLMA 20597 misfolding  (cytoplasm)

12478. KLMA_20597 Misfolding
   KLMA 20597 misfolding -> KLMA 20597 subunit  (cytoplasm)

12479. r_KLMA_20597_subunit_degradation
   819 ATP + 819 H2O + KLMA 20597 subunit -> 819 H+ + 819 ADP + 819 phosphate + 37 L-glycine + 46 L-serine + 46 L-glutamate + 12 L-glutamine + 39 L-aspartate + 41 L-alanine + 39 L-asparagine + 19 L-arginine + 29 L-threonine + 7 L-cysteine + 5 L-tryptophan + 19 L-methionine + 50 L-leucine + 52 L-valine + 41 L-isoleucine + 48 L-lysine + 30 L-proline + 13 L-histidine + 31 L-phenylalanine + 27 L-tyrosine  (cytoplasm)

12480. KLMA_20598 folding into c
   KLMA 20598 peptide -> KLMA 20598 folding  (cytoplasm)

12481. KLMA_20598 Misfolding
   KLMA 20598 folding -> KLMA 20598 misfolding  (cytoplasm)

12482. KLMA_20598 Misfolding
   KLMA 20598 misfolding -> KLMA 20598 subunit  (cytoplasm)

12483. r_KLMA_20598_subunit_degradation
   739 ATP + 739 H2O + KLMA 20598 subunit -> 739 H+ + 739 ADP + 739 phosphate + 35 L-glycine + 45 L-serine + 40 L-glutamate + 17 L-glutamine + 24 L-aspartate + 49 L-alanine + 30 L-asparagine + 20 L-arginine + 25 L-threonine + 8 L-cysteine + L-tryptophan + 19 L-methionine + 45 L-leucine + 47 L-valine + 45 L-isoleucine + 40 L-lysine + 31 L-proline + 14 L-histidine + 17 L-phenylalanine + 18 L-tyrosine  (cytoplasm)

12484. KLMA_20600 signal peptide recognition
   KLMA 20600 peptide -> KLMA 20600 translocate 1  (cytoplasm)

12485. KLMA_20600 signal peptide recognition
   KLMA 20600 translocate 1 -> KLMA 20600 translocate 2  (cytoplasm)

12486. Biding of KLMA_20600-SRPC-SRC to the translocator SEC61C SRCPC and SRC dissociation
   2 H2O + 2 GTP + KLMA 20600 translocate 2 -> H+ + 2 phosphate + 2 GDP + KLMA 20600 translocate 3  (cytoplasm)

12487. Biding of KLMA_20600-SRPC-SRC to the translocator SEC61C alternative SRCPC and SRC dissociation
   2 H2O + 2 GTP + KLMA 20600 translocate 2 -> H+ + 2 phosphate + 2 GDP + KLMA 20600 translocate 3  (cytoplasm)

12488. KLMA_20604 folding into c
   KLMA 20604 peptide -> KLMA 20604 folding  (cytoplasm)

12489. KLMA_20604 Misfolding
   KLMA 20604 folding -> KLMA 20604 misfolding  (cytoplasm)

12490. KLMA_20604 Misfolding
   KLMA 20604 misfolding -> KLMA 20604 subunit  (cytoplasm)

12491. r_KLMA_20604_subunit_degradation
   313 ATP + 313 H2O + KLMA 20604 subunit -> 313 H+ + 313 ADP + 313 phosphate + 14 L-glycine + 14 L-serine + 21 L-glutamate + 8 L-glutamine + 12 L-aspartate + 19 L-alanine + 14 L-asparagine + 6 L-arginine + 7 L-threonine + 2 L-cysteine + 4 L-tryptophan + 6 L-methionine + 22 L-leucine + 19 L-valine + 9 L-isoleucine + 23 L-lysine + 9 L-proline + 6 L-histidine + 17 L-phenylalanine + 10 L-tyrosine  (cytoplasm)

12492. KLMA_20612 signal peptide recognition
   KLMA 20612 peptide -> KLMA 20612 translocate 1  (cytoplasm)

12493. KLMA_20612 signal peptide recognition
   KLMA 20612 translocate 1 -> KLMA 20612 translocate 2  (cytoplasm)

12494. Biding of KLMA_20612-SRPC-SRC to the translocator SEC61C SRCPC and SRC dissociation
   2 H2O + 2 GTP + KLMA 20612 translocate 2 -> H+ + 2 phosphate + 2 GDP + KLMA 20612 translocate 3  (cytoplasm)

12495. Biding of KLMA_20612-SRPC-SRC to the translocator SEC61C alternative SRCPC and SRC dissociation
   2 H2O + 2 GTP + KLMA 20612 translocate 2 -> H+ + 2 phosphate + 2 GDP + KLMA 20612 translocate 3  (cytoplasm)

12496. KLMA_20619 folding into c
   KLMA 20619 peptide -> KLMA 20619 folding  (cytoplasm)

12497. KLMA_20619 Misfolding
   KLMA 20619 folding -> KLMA 20619 misfolding  (cytoplasm)

12498. KLMA_20619 Misfolding
   KLMA 20619 misfolding -> KLMA 20619 subunit  (cytoplasm)

12499. r_KLMA_20619_subunit_degradation
   400 ATP + 400 H2O + KLMA 20619 subunit -> 400 H+ + 400 ADP + 400 phosphate + 24 L-glycine + 17 L-serine + 21 L-glutamate + 9 L-glutamine + 15 L-aspartate + 16 L-alanine + 17 L-asparagine + 13 L-arginine + 22 L-threonine + L-cysteine + 7 L-tryptophan + 5 L-methionine + 29 L-leucine + 21 L-valine + 22 L-isoleucine + 21 L-lysine + 22 L-proline + 5 L-histidine + 10 L-phenylalanine + 12 L-tyrosine  (cytoplasm)

12500. KLMA_20626 signal peptide recognition
   KLMA 20626 peptide -> KLMA 20626 translocate 1  (cytoplasm)

12501. KLMA_20626 signal peptide recognition
   KLMA 20626 translocate 1 -> KLMA 20626 translocate 2  (cytoplasm)

12502. Biding of KLMA_20626-SRPC-SRC to the translocator SEC61C SRCPC and SRC dissociation
   2 H2O + 2 GTP + KLMA 20626 translocate 2 -> H+ + 2 phosphate + 2 GDP + KLMA 20626 translocate 3  (cytoplasm)

12503. Biding of KLMA_20626-SRPC-SRC to the translocator SEC61C alternative SRCPC and SRC dissociation
   2 H2O + 2 GTP + KLMA 20626 translocate 2 -> H+ + 2 phosphate + 2 GDP + KLMA 20626 translocate 3  (cytoplasm)

12504. KLMA_20629 folding into c
   KLMA 20629 peptide -> KLMA 20629 folding  (cytoplasm)

12505. KLMA_20629 Misfolding
   KLMA 20629 folding -> KLMA 20629 misfolding  (cytoplasm)

12506. KLMA_20629 Misfolding
   KLMA 20629 misfolding -> KLMA 20629 subunit  (cytoplasm)

12507. r_KLMA_20629_subunit_degradation
   214 ATP + 214 H2O + KLMA 20629 subunit -> 214 H+ + 214 ADP + 214 phosphate + 16 L-glycine + 9 L-serine + 12 L-glutamate + 6 L-glutamine + 9 L-aspartate + 14 L-alanine + 6 L-asparagine + 5 L-arginine + 7 L-threonine + L-cysteine + 2 L-tryptophan + 6 L-methionine + 15 L-leucine + 13 L-valine + 14 L-isoleucine + 12 L-lysine + 6 L-proline + 5 L-histidine + 5 L-phenylalanine + 3 L-tyrosine  (cytoplasm)

12508. KLMA_20637 folding into c
   KLMA 20637 peptide -> KLMA 20637 folding  (cytoplasm)

12509. KLMA_20637 Misfolding
   KLMA 20637 folding -> KLMA 20637 misfolding  (cytoplasm)

12510. KLMA_20637 Misfolding
   KLMA 20637 misfolding -> KLMA 20637 subunit  (cytoplasm)

12511. r_KLMA_20637_subunit_degradation
   422 ATP + 422 H2O + KLMA 20637 subunit -> 422 H+ + 422 ADP + 422 phosphate + 28 L-glycine + 32 L-serine + 21 L-glutamate + 6 L-glutamine + 17 L-aspartate + 19 L-alanine + 10 L-asparagine + 8 L-arginine + 20 L-threonine + 11 L-cysteine + 2 L-tryptophan + 7 L-methionine + 34 L-leucine + 24 L-valine + 22 L-isoleucine + 24 L-lysine + 12 L-proline + 9 L-histidine + 7 L-phenylalanine + 13 L-tyrosine  (cytoplasm)

12512. KLMA_20638_Post_translation_PSTA_sec_RAC_complex
   KLMA 20638 peptide -> KLMA 20638 translocate 1  (cytoplasm)

12513. KLMA_20638_Post_translation_PSTA_sec_Ssa1_Ydj1_Snl1_complex
   ATP + H2O + KLMA 20638 translocate 1 -> H+ + ADP + phosphate + KLMA 20638 translocate 2  (cytoplasm)

12514. KLMA_20638_Post_translation_PSTA_sec_SEC61SEC63C_complex
   KLMA 20638 translocate 2 -> KLMA 20638 translocate 3  (cytoplasm)

12515. KLMA_20643 folding into c
   KLMA 20643 peptide -> KLMA 20643 folding  (cytoplasm)

12516. KLMA_20643 Misfolding
   KLMA 20643 folding -> KLMA 20643 misfolding  (cytoplasm)

12517. KLMA_20643 Misfolding
   KLMA 20643 misfolding -> KLMA 20643 subunit  (cytoplasm)

12518. r_KLMA_20643_subunit_degradation
   611 ATP + 611 H2O + KLMA 20643 subunit -> 611 H+ + 611 ADP + 611 phosphate + 31 L-glycine + 36 L-serine + 34 L-glutamate + 21 L-glutamine + 22 L-aspartate + 39 L-alanine + 29 L-asparagine + 13 L-arginine + 20 L-threonine + 6 L-cysteine + 4 L-tryptophan + 8 L-methionine + 46 L-leucine + 24 L-valine + 32 L-isoleucine + 40 L-lysine + 21 L-proline + 8 L-histidine + 20 L-phenylalanine + 17 L-tyrosine  (cytoplasm)

12519. KLMA_20644 signal peptide recognition
   KLMA 20644 peptide -> KLMA 20644 translocate 1  (cytoplasm)

12520. KLMA_20644 signal peptide recognition
   KLMA 20644 translocate 1 -> KLMA 20644 translocate 2  (cytoplasm)

12521. Biding of KLMA_20644-SRPC-SRC to the translocator SEC61C SRCPC and SRC dissociation
   2 H2O + 2 GTP + KLMA 20644 translocate 2 -> H+ + 2 phosphate + 2 GDP + KLMA 20644 translocate 3  (cytoplasm)

12522. Biding of KLMA_20644-SRPC-SRC to the translocator SEC61C alternative SRCPC and SRC dissociation
   2 H2O + 2 GTP + KLMA 20644 translocate 2 -> H+ + 2 phosphate + 2 GDP + KLMA 20644 translocate 3  (cytoplasm)

12523. KLMA_20657 signal peptide recognition
   KLMA 20657 peptide -> KLMA 20657 translocate 1  (cytoplasm)